Cardiolipin Biosynthesis CL(20:4(5Z,8Z,11Z,14Z)/18:0/18:0/20:4(5Z,8Z,11Z,14Z)) (SMP0238587)

Organism: Homo sapiens
Category: Metabolite Pathway / Metabolic

Reactions among these elements
1. Dihydroxyacetone phosphate + NADH => Glycerol 3-phosphate + NAD; enzyme: Glycerol-3-phosphate dehydrogenase [NAD(+)], cytoplasmic (GPD1)
2. Arachidonyl-CoA + Glycerol 3-phosphate => Coenzyme A + LysoPA(20:4(5Z,8Z,11Z,14Z)/0:0); enzyme: Glycerol-3-phosphate acyltransferase (GPAM)
3. LysoPA(20:4(5Z,8Z,11Z,14Z)/0:0) + Stearoyl-CoA => PA(20:4(5Z,8Z,11Z,14Z)/18:0) + Coenzyme A; enzyme: 1-Acyl-sn-glycerol-3-phosphate acyltransferase epsilon (AGPAT5)
4. Cytidine triphosphate + PA(20:4(5Z,8Z,11Z,14Z)/18:0) => Pyrophosphate + CDP-DG(20:4(5Z,8Z,11Z,14Z)/18:0); enzyme: Phosphatidate cytidylyltransferase 2 (CDS2)
5. CDP-DG(20:4(5Z,8Z,11Z,14Z)/18:0) + Glycerol 3-phosphate => PGP(20:4(5Z,8Z,11Z,14Z)/18:0) + Cytidine monophosphate; enzyme: CDP-diacylglycerol--glycerol-3-phosphate 3-phosphatidyltransferase, mitochondrial (PGS1)

Proteins
Glycerol-3-phosphate dehydrogenase [NAD(+)], cytoplasmic (GPD1, P21695); 1-Acyl-sn-glycerol-3-phosphate acyltransferase epsilon (AGPAT5, Q9NUQ2); Phosphatidate cytidylyltransferase 2 (CDS2, O95674); CDP-diacylglycerol--glycerol-3-phosphate 3-phosphatidyltransferase, mitochondrial (PGS1, Q32NB8); Phosphatidylglycerophosphatase and protein-tyrosine phosphatase 1 (PTPMT1, Q8WUK0); Cardiolipin synthase (CRLS1, Q9UJA2); Glycerol-3-phosphate acyltransferase

Genes in the diagram
GPAM

Metabolites
Arachidonyl-CoA; CDP-DG(18:0/20:4(5Z,8Z,11Z,14Z)); CDP-DG(20:4(5Z,8Z,11Z,14Z)/18:0); Coenzyme A; Cytidine monophosphate; Cytidine triphosphate; Dihydroxyacetone phosphate; Glycerol 3-phosphate; Hydrogen Ion; LysoPA(20:4(5Z,8Z,11Z,14Z)/0:0); NAD; NADH; PA(20:4(5Z,8Z,11Z,14Z)/18:0); PG(16:0/16:0); PGP(20:4(5Z,8Z,11Z,14Z)/18:0); Phosphate; Pyrophosphate; Stearoyl-CoA; Water

Description
Cardiolipin (CL) is an important component of the inner mitochondrial membrane where it constitutes about 20% of the total lipid composition. It is essential for the optimal function of numerous enzymes that are involved in mitochondrial energy metabolism (Wikipedia). Cardiolipin biosynthesis occurs mainly in the mitochondria, but there also exists an alternative synthesis route for CDP-diacylglycerol that takes place in the endoplasmic reticulum. This second route may supplement this pathway. All membrane-localized enzymes are coloured dark green in the image. First, dihydroxyacetone phosphate (or glycerone phosphate) from glycolysis is used by the cytosolic enzyme glycerol-3-phosphate dehydrogenase [NAD(+)] to synthesize sn-glycerol 3-phosphate. Second, the mitochondrial outer membrane enzyme glycerol-3-phosphate acyltransferase esterifies an acyl-group to the sn-1 position of sn-glycerol 3-phosphate to form 1-acyl-sn-glycerol 3-phosphate (lysophosphatidic acid or LPA). Third, the enzyme 1-acyl-sn-glycerol-3-phosphate acyltransferase converts LPA into phosphatidic acid (PA or 1,2-diacyl-sn-glycerol 3-phosphate) by esterifying an acyl-group to the sn-2 position of the glycerol backbone. PA is then transferred to the inner mitochondrial membrane to continue cardiolipin synthesis. Fourth, magnesium-dependent phosphatidate cytidylyltransferase catalyzes the conversion of PA into CDP-diacylglycerol. Fifth, CDP-diacylglycerol--glycerol-3-phosphate 3-phosphatidyltransferase synthesizes phosphatidylglycerophosphate (PGP). Sixth, phosphatidylglycerophosphatase and protein-tyrosine phosphatase dephosphorylates PGP to form phosphatidylglycerol (PG). Last, cardiolipin synthase catalyzes the synthesis of cardiolipin by transferring a phosphatidyl group from a second CDP-diacylglycerol to PG. It requires a divalent metal cation cofactor.

References
PMID 16678169, PMID 21173190, PMID 22409430, PMID 16460752, PMID 24549054, PMID 7772607, PMID 14702039, PMID 17974005